Achromobacter xylosoxidans GCA_001299295.1 (cristalzucsd/Achromobacter_xylosoxidans): Valine, leucine, and isoleucine metabolism
Organism: Achromobacter xylosoxidans
16 reactions and 21 genes.
The model file names no subsystems; reactions are grouped by the subsystem or pathway that their identifiers have in BiGG, VMH, KEGG or MetaCyc, so a group may be only a fragment of its pathway.

1. 3-isopropylmalate dehydrogenase (IPMD), EC 1.1.1.85
   Nicotinamide adenine dinucleotide + 3-Carboxy-2-hydroxy-4-methylpentanoate => H+ + Nicotinamide adenine dinucleotide - reduced + 3-Carboxy-4-methyl-2-oxopentanoate  (cytoplasm)
   Genes: G_CUJ72018__46__1 [CUJ72018.1] or G_CUJ77234__46__1 [CUJ77234.1]

2. 2-Oxo-4-methyl-3-carboxypentanoate decarboxylation (OMCDC), EC 1.1.1.85
   H+ + 3-Carboxy-4-methyl-2-oxopentanoate => 4-Methyl-2-oxopentanoate + CO2  (cytoplasm)
   Genes: G_CUJ72018__46__1 [CUJ72018.1]

3. Leucine transaminase (LEUTAi), EC 2.6.1.42, 2.6.1.6, 2.6.1.67
   4-Methyl-2-oxopentanoate + L-Glutamate <=> 2-Oxoglutarate + L-Leucine  (cytoplasm)
   Genes: G_CUI59305__46__1 [CUI59305.1] or G_CUI69590__46__1 [CUI69590.1]

4. Isoleucine transaminase (ILETA), EC 2.6.1.42
   2-Oxoglutarate + L-Isoleucine <=> L-Glutamate + (S)-3-Methyl-2-oxopentanoate  (cytoplasm)
   Genes: G_CUI59305__46__1 [CUI59305.1] or G_CUI69590__46__1 [CUI69590.1]

5. Valine transaminase (VALTA), EC 2.6.1.42, 2.6.1.6
   2-Oxoglutarate + L-Valine <=> L-Glutamate + 3-Methyl-2-oxobutanoate  (cytoplasm)
   Genes: G_CUJ55813__46__1 [CUJ55813.1] or G_CUI59305__46__1 [CUI59305.1] or G_CUI59305__46__1 [CUI59305.1]

6. 2-isopropylmalate synthase (IPPS), EC 2.3.3.13
   Acetyl-CoA + 3-Methyl-2-oxobutanoate + H2O => H+ + 3-Carboxy-3-hydroxy-4-methylpentanoate + Coenzyme A  (cytoplasm)
   Genes: G_CUJ39324__46__1 [CUJ39324.1] or G_CUJ48677__46__1 [CUJ48677.1]

7. 2-isopropylmalate hydratase (IPPMIb), EC 4.2.1.33
   2-Isopropylmaleate + H2O <=> 3-Carboxy-3-hydroxy-4-methylpentanoate  (cytoplasm)
   Genes: (G_CUJ57508__46__1 [CUJ57508.1] or G_CUJ71988__46__1 [CUJ71988.1]) and (G_CUJ72005__46__1 [CUJ72005.1] or G_CUJ57526__46__1 [CUJ57526.1])

8. Valine-pyruvate aminotransferase (VPAMTr), EC 2.6.1.66
   3-Methyl-2-oxobutanoate + L-Alanine <=> L-Valine + Pyruvate  (cytoplasm)
   Genes: G_CUI98628__46__1 [CUI98628.1]

9. 2-aceto-2-hydroxybutanoate synthase (ACHBS), EC 2.2.1.6
   H+ + 2-Oxobutanoate + Pyruvate => (S)-2-Aceto-2-hydroxybutanoate + CO2  (cytoplasm)
   Genes: (G_CUI63406__46__1 [CUI63406.1] or G_CUI63406__46__1 [CUI63406.1]) and G_CUI63437__46__1 [CUI63437.1]

10. Ketol-acid reductoisomerase (2-Acetolactate) (KARA2), EC 1.1.1.86
   H+ + (S)-2-Aceto-2-hydroxybutanoate + Nicotinamide adenine dinucleotide phosphate - reduced <=> Nicotinamide adenine dinucleotide phosphate + (R)-2,3-Dihydroxy-3-methylpentanoate  (cytoplasm)
   Genes: G_CUI63482__46__1 [CUI63482.1]

11. Dihydroxy-acid dehydratase (2,3-dihydroxy-3-methylpentanoate) (DHAD2), EC 4.2.1.9
   (R)-2,3-Dihydroxy-3-methylpentanoate => H2O + (S)-3-Methyl-2-oxopentanoate  (cytoplasm)
   Genes: G_CUJ49836__46__1 [CUJ49836.1] or G_CUI31602__46__1 [CUI31602.1] or G_CUJ48719__46__1 [CUJ48719.1]

12. Acetolactate synthase (ACLS), EC 2.2.1.6
   H+ + 2 Pyruvate => (S)-2-Acetolactate + CO2  (cytoplasm)
   Genes: (G_CUI63406__46__1 [CUI63406.1] or G_CUI63406__46__1 [CUI63406.1]) and G_CUI63437__46__1 [CUI63437.1]

13. Ketol-acid reductoisomerase (2,3-dihydroxy-3-methylbutanoate) (KARA1), EC 1.1.1.86, 1.1.1.383
   (R)-2,3-Dihydroxy-3-methylbutanoate + Nicotinamide adenine dinucleotide phosphate <=> H+ + (S)-2-Acetolactate + Nicotinamide adenine dinucleotide phosphate - reduced  (cytoplasm)
   Genes: G_CUI63482__46__1 [CUI63482.1]

14. Dihydroxy-acid dehydratase (2,3-dihydroxy-3-methylbutanoate) (DHAD1), EC 4.2.1.9
   (R)-2,3-Dihydroxy-3-methylbutanoate => 3-Methyl-2-oxobutanoate + H2O  (cytoplasm)
   Genes: G_CUJ49836__46__1 [CUJ49836.1] or G_CUI31602__46__1 [CUI31602.1] or G_CUJ48719__46__1 [CUJ48719.1]

15. 3-isopropylmalate dehydratase (IPPMIa), EC 4.2.1.33
   3-Carboxy-2-hydroxy-4-methylpentanoate <=> 2-Isopropylmaleate + H2O  (cytoplasm)
   Genes: (G_CUJ71988__46__1 [CUJ71988.1] or G_CUJ57508__46__1 [CUJ57508.1]) and (G_CUJ72005__46__1 [CUJ72005.1] or G_CUJ57526__46__1 [CUJ57526.1])

16. L-threonine deaminase (THRD_L), EC 4.3.1.19
   L-Threonine => Ammonium + 2-Oxobutanoate  (cytoplasm)
   Genes: G_CUI63717__46__1 [CUI63717.1] or G_CUI34848__46__1 [CUI34848.1] or G_CUJ44396__46__1 [CUJ44396.1]

Genes: G_CUI59305__46__1, G_CUI69590__46__1, G_CUJ55813__46__1, G_CUJ57508__46__1, G_CUJ71988__46__1, G_CUJ72005__46__1, G_CUJ57526__46__1, G_CUI63406__46__1, G_CUI63437__46__1, G_CUJ49836__46__1, G_CUI31602__46__1, G_CUJ48719__46__1, G_CUJ72018__46__1, G_CUJ77234__46__1, G_CUJ39324__46__1, G_CUJ48677__46__1, G_CUI63717__46__1, G_CUI34848__46__1, G_CUJ44396__46__1, G_CUI98628__46__1, G_CUI63482__46__1